A KEGG organism pathway
Organism: Amphiprion ocellaris (clown anemonefish) (Eukaryotes > Animals > Fishes > other Teleostei) (part 4 of 14)
The steps and any description are KEGG's general ones. This genome's genes are matched to them by orthology.

Reaction sequence 30:
1. L-Tyrosine <=> 3-(4-Hydroxyphenyl)pyruvate. L-Tyrosine + 2-Oxoglutarate <=> 3-(4-Hydroxyphenyl)pyruvate + L-Glutamate (R00734, EC 2.6.1.1, 2.6.1.5). Catalysed by tyrosine aminotransferase: tat; aspartate aminotransferase, cytoplasmic: got1 (111578275), got1l1 (111579819), 111580410; aspartate aminotransferase, mitochondrial: got2b (111587673). Alternatively: L-Tyrosine + H2O + Oxygen <=> 3-(4-Hydroxyphenyl)pyruvate + Ammonia + Hydrogen peroxide (R00729, EC 1.4.3.2). Catalysed by L-amino-acid oxidase: 111571215, il4i1 (111571474), 111585375, 111585379.
2. 3-(4-Hydroxyphenyl)pyruvate <=> Homogentisate. 3-(4-Hydroxyphenyl)pyruvate + Oxygen <=> Homogentisate + CO2 (R02521, EC 1.13.11.27). Catalysed by 4-hydroxyphenylpyruvate dioxygenase: hpda (111567940), hpdb (111581380).
3. Homogentisate <=> 4-Maleylacetoacetate. Homogentisate + Oxygen <=> 4-Maleylacetoacetate (R02519, EC 1.13.11.5). Catalysed by homogentisate 1,2-dioxygenase: hgd (111587705).
4. 4-Maleylacetoacetate <=> 4-Fumarylacetoacetate (R03181, EC 5.2.1.2). Catalysed by maleylacetoacetate isomerase: gstz1 (111583157).
5. 4-Fumarylacetoacetate <=> Acetoacetate + Fumarate. Acetoacetate + Fumarate <=> 4-Fumarylacetoacetate + H2O (R01364, EC 3.7.1.2). Catalysed by fumarylacetoacetase: fah (111581070).

Reaction sequence 31:
1. GTP <=> Formamidopyrimidine nucleoside triphosphate. GTP + H2O <=> Formamidopyrimidine nucleoside triphosphate (R00428, EC 3.5.4.16). Catalysed by GTP cyclohydrolase IA: 111575113, gch2 (111577902), gch1 (111586034).
2. Formamidopyrimidine nucleoside triphosphate <=> 2,5-Diaminopyrimidine nucleoside triphosphate. Formamidopyrimidine nucleoside triphosphate + H2O <=> 2,5-Diaminopyrimidine nucleoside triphosphate + Formate (R05046, EC 3.5.4.16). Catalysed by GTP cyclohydrolase IA: 111575113, gch2, gch1.
3. 2,5-Diaminopyrimidine nucleoside triphosphate <=> 2,5-Diamino-6-(5'-triphosphoryl-3',4'-trihydroxy-2'-oxopentyl)-amino-4-oxopyrimidine (R05048, EC 3.5.4.16). Catalysed by GTP cyclohydrolase IA: 111575113, gch2, gch1.
4. 2,5-Diamino-6-(5'-triphosphoryl-3',4'-trihydroxy-2'-oxopentyl)-amino-4-oxopyrimidine <=> 7,8-Dihydroneopterin 3'-triphosphate. 7,8-Dihydroneopterin 3'-triphosphate + H2O <=> 2,5-Diamino-6-(5'-triphosphoryl-3',4'-trihydroxy-2'-oxopentyl)-amino-4-oxopyrimidine (R04639, EC 3.5.4.16). Catalysed by GTP cyclohydrolase IA: 111575113, gch2, gch1.
5. 7,8-Dihydroneopterin 3'-triphosphate <=> 6-Pyruvoyltetrahydropterin. 7,8-Dihydroneopterin 3'-triphosphate <=> 6-Pyruvoyltetrahydropterin + Triphosphate (R04286, EC 4.2.3.12). Catalysed by 6-pyruvoyltetrahydropterin/6-carboxytetrahydropterin synthase: pts (111564647).
6. 6-Pyruvoyltetrahydropterin <=> Tetrahydrobiopterin. Tetrahydrobiopterin + 2 NADP+ <=> 6-Pyruvoyltetrahydropterin + 2 NADPH + 2 H+ (R08208, EC 1.1.1.153). Catalysed by sepiapterin reductase: sprb (111573470), spra (111576071).

Reaction sequence 32:
1. UDP <=> dUDP. Reaction R02018 (111577631, 111580584, rrm2b, 111581135, 111587230), as in step 7 of reaction sequence 17.
2. dUDP <=> dUTP. Reaction R02331 (nme3, nme4, 111579309, 111581431, nme7, nme6, ak9), as in step 8 of reaction sequence 17.
3. dUTP <=> dUMP. dUTP + H2O <=> dUMP + Diphosphate (R02100, EC 3.6.1.23). Catalysed by dUTP diphosphatase: dut (111565750).
4. dUMP <=> dTMP. dUMP + 5,10-Methylenetetrahydrofolate <=> Dihydrofolate + dTMP (R02101, EC 2.1.1.45). Catalysed by thymidylate synthase: tyms (111566770).
5. dTMP <=> dTDP. ATP + dTMP <=> ADP + dTDP (R02094, EC 2.7.4.9). Catalysed by dTMP kinase: dtymk (111565030).
6. dTDP <=> dTTP. ATP + dTDP <=> ADP + dTTP (R02093, EC 2.7.4.6). Catalysed by nucleoside-diphosphate kinase: nme3, nme4, 111579309, 111581431, nme7, nme6; adenylate/nucleoside-diphosphate kinase: ak9.

Reaction sequence 33:
1. Pregnenolone <=> 17alpha-Hydroxypregnenolone. Reaction R03783 (cyp17a1, 111579695), as in step 1 of reaction sequence 28.
2. 17alpha-Hydroxypregnenolone <=> Dehydroepiandrosterone. Reaction R08517 (cyp17a1, 111579695), as in step 2 of reaction sequence 28.
3. Dehydroepiandrosterone <=> Androstenedione. Reaction R01837 (hsd3b1), as in step 3 of reaction sequence 28.
4. Androstenedione <=> Testosterone. Testosterone + NAD+ <=> Androstenedione + NADH + H+ (R01836, EC 1.1.1.239). Catalysed by 17beta-estradiol 17-dehydrogenase / 3alpha(17beta)-hydroxysteroid dehydrogenase (NAD+): 111585754; 17beta-estradiol 17-dehydrogenase / 3alpha(17beta)-hydroxysteroid dehydrogenase (NAD+) / 3-oxoacyl-[acyl-carrier protein] reductase alpha subunit: hsd17b8 (111584591). Alternatively: Testosterone + NADP+ <=> Androstenedione + NADPH + H+ (R01838, EC 1.1.1.64). Catalysed by testosterone 17beta-dehydrogenase (NADP+): hsd17b3 (111576668).
5. Testosterone <=> Dihydrotestosterone. Dihydrotestosterone + NADP+ <=> Testosterone + NADPH + H+ (R02497, EC 1.3.1.22). Catalysed by 3-oxo-5-alpha-steroid 4-dehydrogenase 1: srd5a1 (111569843); 3-oxo-5-alpha-steroid 4-dehydrogenase 2: 111564580, srd5a2b (111573725); 3-oxo-5-alpha-steroid 4-dehydrogenase 3 / polyprenol reductase: srd5a3 (111569622).

Reaction sequence 34:
1. Ammonia <=> Carbamoyl phosphate. 2 ATP + Ammonia + CO2 + H2O <=> 2 ADP + Orthophosphate + Carbamoyl phosphate (R00149, EC 6.3.4.16). Catalysed by carbamoyl-phosphate synthase (ammonia): cps1 (111584991).
2. Carbamoyl phosphate + L-Ornithine <=> L-Citrulline. Carbamoyl phosphate + L-Ornithine <=> Orthophosphate + L-Citrulline (R01398, EC 2.1.3.3). Catalysed by ornithine carbamoyltransferase: otc (111585395).
3. L-Citrulline + L-Aspartate <=> N-(L-Arginino)succinate. ATP + L-Citrulline + L-Aspartate <=> AMP + Diphosphate + N-(L-Arginino)succinate (R01954, EC 6.3.4.5). Catalysed by argininosuccinate synthase: ass1 (111576858).
4. N-(L-Arginino)succinate <=> L-Arginine + Fumarate. N-(L-Arginino)succinate <=> Fumarate + L-Arginine (R01086, EC 4.3.2.1). Catalysed by argininosuccinate lyase: asl (111580872).
5. L-Arginine <=> L-Ornithine + Urea. L-Arginine + H2O <=> L-Ornithine + Urea (R00551, EC 3.5.3.1). Catalysed by arginase: arg2 (111579372), arg1 (111583245).

Reaction sequence 35:
1. IMP <=> Xanthosine 5'-phosphate. IMP + NAD+ + H2O <=> Xanthosine 5'-phosphate + NADH + H+ (R01130, EC 1.1.1.205). Catalysed by IMP dehydrogenase: impdh1a (111564887), impdh1b (111578142), impdh2 (111581159).
2. Xanthosine 5'-phosphate <=> GMP. ATP + Xanthosine 5'-phosphate + Ammonia <=> AMP + Diphosphate + GMP (R01230, EC 6.3.5.2). Catalysed by GMP synthase (glutamine-hydrolysing): gmps (111588950). Alternatively: ATP + Xanthosine 5'-phosphate + L-Glutamine + H2O <=> AMP + Diphosphate + GMP + L-Glutamate (R01231, EC 6.3.5.2). Catalysed by GMP synthase (glutamine-hydrolysing): gmps.
3. GMP <=> GDP. ATP + GMP <=> ADP + GDP (R00332, EC 2.7.4.8). Catalysed by guanylate kinase: guk1b (111568491), guk1a (111568648).
4. GDP <=> GTP. ATP + GDP <=> ADP + GTP (R00330, EC 2.7.4.6). Catalysed by nucleoside-diphosphate kinase: nme3, nme4, 111579309, 111581431, nme7, nme6; adenylate/nucleoside-diphosphate kinase: ak9.

Reaction sequence 36:
1. UMP <=> UDP. ATP + UMP <=> ADP + UDP (R00158, EC 2.7.4.14). Catalysed by UMP-CMP kinase: cmpk1 (111583445); UMP-CMP kinase 2, mitochondrial: cmpk2 (111588694).
2. UDP <=> UTP. ATP + UDP <=> ADP + UTP (R00156, EC 2.7.4.6). Catalysed by nucleoside-diphosphate kinase: nme3, nme4, 111579309, 111581431, nme7, nme6; adenylate/nucleoside-diphosphate kinase: ak9.
3. UTP <=> CTP. ATP + UTP + Ammonia <=> ADP + Orthophosphate + CTP (R00571, EC 6.3.4.2). Catalysed by CTP synthase: 111563374, 111575784. Alternatively: ATP + UTP + L-Glutamine + H2O <=> ADP + Orthophosphate + CTP + L-Glutamate (R00573, EC 6.3.4.2). Catalysed by CTP synthase: 111563374, 111575784.
4. CTP <=> CDP. ATP + CDP <=> ADP + CTP (R00570, EC 2.7.4.6). Catalysed by nucleoside-diphosphate kinase: nme3, nme4, 111579309, 111581431, nme7, nme6; adenylate/nucleoside-diphosphate kinase: ak9.

Reaction sequence 37:
1. Tetrahydrofolate <=> 5,10-Methylenetetrahydrofolate. 5,10-Methylenetetrahydrofolate + Glycine + H2O <=> Tetrahydrofolate + L-Serine (R00945, EC 2.1.2.1). Catalysed by glycine hydroxymethyltransferase: shmt1 (111570318), shmt2 (111582037), 111585303.
2. 5,10-Methylenetetrahydrofolate <=> 5,10-Methenyltetrahydrofolate. 5,10-Methylenetetrahydrofolate + NADP+ <=> 5,10-Methenyltetrahydrofolate + NADPH (R01220, EC 1.5.1.5). Catalysed by methylenetetrahydrofolate dehydrogenase (NADP+) / methenyltetrahydrofolate cyclohydrolase / formyltetrahydrofolate synthetase: mthfd1b (111577893). Alternatively: 5,10-Methylenetetrahydrofolate + NAD+ <=> 5,10-Methenyltetrahydrofolate + NADH (R01218, EC 1.5.1.15). Catalysed by methylenetetrahydrofolate dehydrogenase(NAD+) / 5,10-methenyltetrahydrofolate cyclohydrolase: mthfd2 (111576630), mthfd2l (111580751).
3. 5,10-Methenyltetrahydrofolate <=> 10-Formyltetrahydrofolate. 5,10-Methenyltetrahydrofolate + H2O <=> 10-Formyltetrahydrofolate + H+ (R01655, EC 3.5.4.9). Catalysed by methylenetetrahydrofolate dehydrogenase (NADP+) / methenyltetrahydrofolate cyclohydrolase / formyltetrahydrofolate synthetase: mthfd1b; methylenetetrahydrofolate dehydrogenase(NAD+) / 5,10-methenyltetrahydrofolate cyclohydrolase: mthfd2, mthfd2l.
4. 10-Formyltetrahydrofolate <=> Tetrahydrofolate. Tetrahydrofolate + Formate + ATP <=> ADP + Orthophosphate + 10-Formyltetrahydrofolate (R00943, EC 6.3.4.3). Catalysed by methylenetetrahydrofolate dehydrogenase (NADP+) / methenyltetrahydrofolate cyclohydrolase / formyltetrahydrofolate synthetase: mthfd1b; monofunctional C1-tetrahydrofolate synthase, mitochondrial: mthfd1l (111574965).

Reaction sequence 38:
1. L-Tyrosine <=> 3,4-Dihydroxy-L-phenylalanine. L-Tyrosine + Oxygen <=> 3,4-Dihydroxy-L-phenylalanine + H2O (R00731, EC 1.14.18.1). Catalysed by tyrosinase: 111565888, tyr (111572659), 111573059. Alternatively: Tetrahydrobiopterin + L-Tyrosine + Oxygen <=> 3,4-Dihydroxy-L-phenylalanine + Dihydrobiopterin + H2O (R01815, EC 1.14.16.2). Catalysed by tyrosine 3-monooxygenase: th (111582533), th2 (111586653).
2. 3,4-Dihydroxy-L-phenylalanine <=> Dopamine. 3,4-Dihydroxy-L-phenylalanine <=> Dopamine + CO2 (R02080, EC 4.1.1.28). Catalysed by aromatic-L-amino-acid/L-tryptophan decarboxylase: ddc (111573425).
3. Dopamine <=> L-Noradrenaline. Dopamine + 2 Ascorbate + Oxygen <=> L-Noradrenaline + 2 Monodehydroascorbate + H2O (R02535, EC 1.14.17.1). Catalysed by dopamine beta-monooxygenase: dbh (111567020).
4. L-Noradrenaline <=> L-Adrenaline. S-Adenosyl-L-methionine + L-Noradrenaline <=> S-Adenosyl-L-homocysteine + L-Adrenaline (R02533, EC 2.1.1.28). Catalysed by phenylethanolamine N-methyltransferase: 111566735.

Reaction sequence 39:
1. Pantothenate <=> D-4'-Phosphopantothenate. ATP + Pantothenate <=> ADP + D-4'-Phosphopantothenate (R03018, EC 2.7.1.33). Catalysed by type II pantothenate kinase: pank1a (111571890), pank2 (111583332).
2. D-4'-Phosphopantothenate <=> (R)-4'-Phosphopantothenoyl-L-cysteine. ATP + D-4'-Phosphopantothenate + L-Cysteine <=> AMP + Diphosphate + (R)-4'-Phosphopantothenoyl-L-cysteine (R04230, EC 6.3.2.51). Catalysed by phosphopantothenate---cysteine ligase (ATP): ppcs (111588014).
3. (R)-4'-Phosphopantothenoyl-L-cysteine <=> Pantetheine 4'-phosphate. (R)-4'-Phosphopantothenoyl-L-cysteine <=> Pantetheine 4'-phosphate + CO2 (R03269, EC 4.1.1.36). Catalysed by phosphopantothenoylcysteine decarboxylase: ppcdc (111575706).
4. Pantetheine 4'-phosphate <=> Dephospho-CoA. ATP + Pantetheine 4'-phosphate <=> Diphosphate + Dephospho-CoA (R03035, EC 2.7.7.3). Catalysed by phosphopantetheine adenylyltransferase / dephospho-CoA kinase: coasy (111579055).
5. Dephospho-CoA <=> CoA. ATP + Dephospho-CoA <=> ADP + CoA (R00130, EC 2.7.1.24). Catalysed by dephospho-CoA kinase: dcakd (111574791); phosphopantetheine adenylyltransferase / dephospho-CoA kinase: coasy.

Reaction sequence 40:
1. Palmitoyl-CoA <=> 3-Dehydrosphinganine. Palmitoyl-CoA + L-Serine <=> 3-Dehydrosphinganine + CoA + CO2 (R01281, EC 2.3.1.50). Catalysed by serine palmitoyltransferase: sptlc2a (111562589), sptlc3 (111573729), sptlc1 (111576405), sptlc2b (111578261).
2. 3-Dehydrosphinganine <=> Sphinganine. Sphinganine + NADP+ <=> 3-Dehydrosphinganine + NADPH + H+ (R02978, EC 1.1.1.102). Catalysed by 3-dehydrosphinganine reductase: kdsr (111579934).
3. Sphinganine <=> Dihydroceramide. Acyl-CoA + Sphinganine <=> CoA + Dihydroceramide (R06517, EC 2.3.1.291, 2.3.1.297, 2.3.1.298, 2.3.1.299). Catalysed by sphingoid base N-stearoyltransferase: cers1 (111571325); sphingoid base N-palmitoyltransferase: cers6 (111572807), cers5 (111576050), 111588345; very-long-chain ceramide synthase: 111566866, 111569286, 111576810, cers2a (111585929); very-long-chain ceramide synthase / ultra-long-chain ceramide synthase: cers3a (111581063).
4. Dihydroceramide <=> N-Acylsphingosine. Dihydroceramide + 2 Ferrocytochrome b5 + Oxygen + 2 H+ <=> N-Acylsphingosine + 2 Ferricytochrome b5 + 2 H2O (R06519, EC 1.14.19.17). Catalysed by sphingolipid 4-desaturase/C4-monooxygenase: degs1 (111563648), degs2 (111588537).
5. N-Acylsphingosine <=> Sphingosine. N-Acylsphingosine + H2O <=> Fatty acid + Sphingosine (R01494, EC 3.5.1.23). Catalysed by alkaline ceramidase: acer2 (111579523), acer1 (111580190); acid ceramidase: asah1b (111580238); neutral ceramidase: asah2 (111581012).

Reaction sequence 41:
1. (Glc)3 (GlcNAc)2 (Man)9 (Asn)1 <=> (Glc)2 (GlcNAc)2 (Man)9 (Asn)1. H2O + G00009 <=> beta-D-Glucose + G00171 (R05979, EC 3.2.1.106). Catalysed by mannosyl-oligosaccharide glucosidase: mogs (111575465).
2. (Glc)2 (GlcNAc)2 (Man)9 (Asn)1 <=> (Glc)1 (GlcNAc)2 (Man)9 (Asn)1. H2O + G00171 <=> D-Glucose + G00010 (R05980, EC 3.2.1.207). Catalysed by mannosyl-oligosaccharide alpha-1,3-glucosidase: ganabb (111576361).
3. (Glc)1 (GlcNAc)2 (Man)9 (Asn)1 <=> (GlcNAc)2 (Man)9 (Asn)1. H2O + G00010 <=> D-Glucose + G00011 (R05981, EC 3.2.1.207). Catalysed by mannosyl-oligosaccharide alpha-1,3-glucosidase: ganabb.
4. (GlcNAc)2 (Man)9 (Asn)1 <=> (GlcNAc)2 (Man)8 (Asn)1. H2O + G00011 <=> D-Mannose + G10694 (R06722, EC 3.2.1.209). Catalysed by endoplasmic reticulum Man9GlcNAc2 1,2-alpha-mannosidase: man1b1b (111578422), man1b1a (111582694).
5. (GlcNAc)2 (Man)8 (Asn)1 <=> (GlcNAc)2 (Man)5 (Asn)1. G10694 + 3 H2O <=> G00012 + 3 D-Mannose (R12479, EC 3.2.1.113). Catalysed by mannosyl-oligosaccharide alpha-1,2-mannosidase: man1a1 (111565707), 111567735, 111578584, man1a2 (111581028).

Reaction sequence 42 (genes listed for only part of it):
1. Keratan sulfate <=> (Gal)2 (GlcNAc)2 (S)3. Reaction R07805. No gene is listed for this step.
2. (Gal)2 (GlcNAc)2 (S)3 <=> (Gal)2 (GlcNAc)2 (S)2. G01945 + H2O <=> G01977 + Sulfate (R07806, EC 3.1.6.4). Catalysed by N-acetylgalactosamine-6-sulfatase: galns (111588401).
3. (Gal)2 (GlcNAc)2 (S)2 <=> (Gal)1 (GlcNAc)2 (S)2. G01977 + H2O <=> G13073 + D-Galactose (R07807, EC 3.2.1.23). Catalysed by beta-galactosidase: glb1 (111567151).
4. (Gal)1 (GlcNAc)2 (S)2 <=> (Gal)1 (GlcNAc)2 (S)1. G13073 + H2O <=> G13074 + Sulfate (R07808, EC 3.1.6.14). Catalysed by N-acetylglucosamine-6-sulfatase: gnsb, gnsa.
5. (Gal)1 (GlcNAc)2 (S)1 <=> (Gal)1 (GlcNAc)1 (S)1. G13074 + H2O <=> G01391 + N-Acetyl-D-glucosamine (R07809, EC 3.2.1.52). Catalysed by hexosaminidase: hexb (111572860), hexa (111575702).
- Alternative to steps 4-5: (Gal)1 (GlcNAc)2 (S)2 <=> (Gal)1 (GlcNAc)1 (S)1. G13073 + H2O <=> G01391 + N-Acetyl-D-glucosamine 6-sulfate (R07810, EC 3.2.1.52). Catalysed by hexosaminidase: hexb, hexa.

Reaction sequence 43:
1. GTP <=> (8S)-3',8-Cyclo-7,8-dihydroguanosine 5'-triphosphate. GTP + S-Adenosyl-L-methionine + Reduced acceptor <=> (8S)-3',8-Cyclo-7,8-dihydroguanosine 5'-triphosphate + 5'-Deoxyadenosine + L-Methionine + Acceptor (R09394, EC 4.1.99.22). Catalysed by GTP 3',8-cyclase / cyclic pyranopterin monophosphate synthase: mocs1 (111571094).
2. (8S)-3',8-Cyclo-7,8-dihydroguanosine 5'-triphosphate <=> Precursor Z. (8S)-3',8-Cyclo-7,8-dihydroguanosine 5'-triphosphate + H2O <=> Precursor Z + Diphosphate (R11372, EC 4.6.1.17). Catalysed by GTP 3',8-cyclase / cyclic pyranopterin monophosphate synthase: mocs1.
3. Precursor Z <=> Molybdopterin. Precursor Z + 2 Thiocarboxy-[sulfur-carrier protein] <=> Molybdopterin + 2 Sulfur-carrier protein (R09395, EC 2.8.1.12). Catalysed by molybdopterin synthase catalytic subunit: 111568821.
4. Molybdopterin <=> Adenylated molybdopterin. ATP + Molybdopterin <=> Diphosphate + Adenylated molybdopterin (R09726, EC 2.7.7.75). Catalysed by gephyrin: gphnb (111564594), gphna (111567071).
5. Adenylated molybdopterin <=> Molybdoenzyme molybdenum cofactor. Adenylated molybdopterin + Molybdate <=> Molybdoenzyme molybdenum cofactor + AMP + H2O (R09735, EC 2.10.1.1). Catalysed by gephyrin: gphnb, gphna.

Reaction sequence 44:
1. GMP <=> Guanosine. GMP + H2O <=> Guanosine + Orthophosphate (R01227, EC 3.1.3.5). Catalysed by 5'-nucleotidase: 111562645, nt5c2a, 111566196, nt5c1aa, nt5c2l1, nt5c2b, 111571616, 111577961, 111583148; 5'-nucleotidase: nt5e.
2. Guanosine <=> Guanine. Guanosine + Orthophosphate <=> Guanine + alpha-D-Ribose 1-phosphate (R02147, EC 2.4.2.1). Catalysed by purine-nucleoside phosphorylase: 111564906, pnp4b, pnp5a, pnp4a, pnp6; purine-nucleoside/S-methyl-5'-thioadenosine phosphorylase / adenosine deaminase: lacc1.
3. Guanine <=> Xanthine. Guanine + H2O <=> Xanthine + Ammonia (R01676, EC 3.5.4.3). Catalysed by guanine deaminase: gda (111578653).
4. Xanthine <=> Urate. Reaction R02103 (xdh), as in step 7 of reaction sequence 16. Alternatively: Reaction R02107 (xdh), as in step 7 of reaction sequence 16.

Reaction sequence 45 (genes listed for only part of it):
1. UDP-N-acetyl-alpha-D-glucosamine <=> N-Acetyl-D-mannosamine. UDP-N-acetyl-alpha-D-glucosamine + H2O <=> N-Acetyl-D-mannosamine + UDP (R00414, EC 3.2.1.183). Catalysed by bifunctional UDP-N-acetylglucosamine 2-epimerase / N-acetylmannosamine kinase: gne (111575015).
2. N-Acetyl-D-mannosamine <=> N-Acetyl-D-mannosamine 6-phosphate. ATP + N-Acetyl-D-mannosamine <=> ADP + N-Acetyl-D-mannosamine 6-phosphate (R02705, EC 2.7.1.60). Catalysed by bifunctional UDP-N-acetylglucosamine 2-epimerase / N-acetylmannosamine kinase: gne.
3. N-Acetyl-D-mannosamine 6-phosphate <=> N-Acetylneuraminate 9-phosphate. N-Acetylneuraminate 9-phosphate + Orthophosphate <=> N-Acetyl-D-mannosamine 6-phosphate + Phosphoenolpyruvate + H2O (R04435, EC 2.5.1.56, 2.5.1.57). Catalysed by sialic acid synthase: nansa (111575007).
4. N-Acetylneuraminate 9-phosphate <=> N-Acetylneuraminate. N-Acetylneuraminate 9-phosphate + H2O <=> N-Acetylneuraminate + Orthophosphate (R01805, EC 3.1.3.29). Catalysed by N-acylneuraminate-9-phosphatase: nanp (111586655).
5. N-Acetylneuraminate <=> CMP-N-acetylneuraminate. CTP + N-Acetylneuraminate <=> Diphosphate + CMP-N-acetylneuraminate (R01117, EC 2.7.7.43). Catalysed by N-acylneuraminate/3-deoxy-D-glycero-D-galacto-nononate cytidylyltransferase: cmasa (111584516).
6. CMP-N-acetylneuraminate <=> CMP-N-glycoloylneuraminate. Reaction R01115. No gene is listed for this step.

Reaction sequence 46:
1. L-Tyrosine <=> 3-Iodo-L-tyrosine. Hydroiodic acid + 3-Iodo-L-tyrosine <=> Iodine + L-Tyrosine (R03539, EC 1.11.1.8). Catalysed by thyroid peroxidase: tpo (111562581), epx (111584102).
2. 3-Iodo-L-tyrosine <=> 3,5-Diiodo-L-tyrosine. Hydroiodic acid + 3,5-Diiodo-L-tyrosine <=> 3-Iodo-L-tyrosine + Iodine (R03973, EC 1.11.1.8). Catalysed by thyroid peroxidase: tpo, epx.
3. 3,5-Diiodo-L-tyrosine <=> Triiodothyronine. 3-Iodo-L-tyrosine + 3,5-Diiodo-L-tyrosine + Hydrogen peroxide <=> Triiodothyronine + Dehydroalanine + 2 H2O (R03953, EC 1.11.1.8). Catalysed by thyroid peroxidase: tpo, epx.
4. From the product of step 2: 3,5-Diiodo-L-tyrosine <=> Thyroxine. 2 3,5-Diiodo-L-tyrosine + Hydrogen peroxide <=> Thyroxine + Dehydroalanine + 2 H2O (R03208, EC 1.11.1.8). Catalysed by thyroid peroxidase: tpo, epx.

Reaction sequence 47:
1. L-Methionine <=> S-Adenosyl-L-methionine. Reaction R00177 (mat2b, mat1a, mat2al, mat2aa, mat2ab, 111581339, 129350842), as in step 1 of reaction sequence 12.
2. S-Adenosyl-L-methionine <=> S-Adenosyl-L-homocysteine. S-Adenosyl-L-methionine + DNA cytosine <=> S-Adenosyl-L-homocysteine + 5-Methylcytosine in DNA (R04858, EC 2.1.1.37). Catalysed by DNA (cytosine-5)-methyltransferase 1: dnmt1 (111574829); DNA (cytosine-5)-methyltransferase 3: dnmt3ab (111569486), 111588989.
3. S-Adenosyl-L-homocysteine <=> L-Homocysteine. S-Adenosyl-L-homocysteine + H2O <=> Adenosine + L-Homocysteine (R00192, EC 3.13.2.1). Catalysed by adenosylhomocysteinase: ahcyl2b (111566673), 111574353, ahcyl1 (111581513), 111585436, ahcy (111588407).
4. L-Serine + L-Homocysteine <=> L-Cystathionine. L-Serine + L-Homocysteine <=> L-Cystathionine + H2O (R01290, EC 4.2.1.22). Catalysed by cystathionine beta-synthase: cbsb (111568100), cbsa (111579459).

Reaction sequence 48:
1. IMP <=> N6-(1,2-Dicarboxyethyl)-AMP. GTP + IMP + L-Aspartate <=> GDP + Orthophosphate + N6-(1,2-Dicarboxyethyl)-AMP (R01135, EC 6.3.4.4). Catalysed by adenylosuccinate synthase: adss2 (111562721), adss1 (111570513), adss2l (111585580).
2. N6-(1,2-Dicarboxyethyl)-AMP <=> AMP. N6-(1,2-Dicarboxyethyl)-AMP <=> Fumarate + AMP (R01083, EC 4.3.2.2). Catalysed by adenylosuccinate lyase: adsl.
3. AMP => ADP. ATP + AMP <=> 2 ADP (R00127, EC 2.7.4.3). Catalysed by adenylate kinase: ak2 (111564493), ak7b (111574155), ak1 (111577482), ak4 (111582042), ak5 (111582506), ak8 (111582679), 111589027; adenylate kinase: ak6 (111565136); adenylate/nucleoside-diphosphate kinase: ak9. Alternatively: Nucleoside triphosphate + AMP <=> NDP + ADP (R00333, EC 2.7.4.10). Catalysed by nucleoside-triphosphate--adenylate kinase: ak3 (111585039).
4. ADP <=> ATP. ATP + NDP <=> ADP + Nucleoside triphosphate (R00331, EC 2.7.4.6). Catalysed by nucleoside-diphosphate kinase: nme3, nme4, 111579309, 111581431, nme7, nme6; adenylate/nucleoside-diphosphate kinase: ak9.

Reaction sequence 49:
1. 1-Phosphatidyl-D-myo-inositol <=> 1-Phosphatidyl-1D-myo-inositol 4-phosphate. ATP + 1-Phosphatidyl-D-myo-inositol <=> ADP + 1-Phosphatidyl-1D-myo-inositol 4-phosphate (R03361, EC 2.7.1.67). Catalysed by phosphatidylinositol 4-kinase A: pi4kab (111577293), pi4kaa (111583378); phosphatidylinositol 4-kinase type 2: pi4k2a (111571874), pi4k2b (111576731); phosphatidylinositol 4-kinase B: 111563412, pi4kb (111588028).
2. 1-Phosphatidyl-1D-myo-inositol 4-phosphate <=> 1-Phosphatidyl-D-myo-inositol 4,5-bisphosphate. ATP + 1-Phosphatidyl-1D-myo-inositol 4-phosphate <=> ADP + 1-Phosphatidyl-D-myo-inositol 4,5-bisphosphate (R03469, EC 2.7.1.68). Catalysed by 1-phosphatidylinositol-4-phosphate 5-kinase: 111562995, pip5k1ca (111563468), 111565080, 111565489, pip5k1bb (111576006), pip5k1ba (111576575); phosphatidylinositol-4-phosphate 5-kinase-like protein 1: 111564929, pip5kl1 (111572920).
3. 1-Phosphatidyl-D-myo-inositol 4,5-bisphosphate <=> D-myo-Inositol 1,4,5-trisphosphate. 1-Phosphatidyl-D-myo-inositol 4,5-bisphosphate + H2O <=> D-myo-Inositol 1,4,5-trisphosphate + 1,2-Diacyl-sn-glycerol (R03435, EC 3.1.4.11). Catalysed by phosphatidylinositol phospholipase C, gamma-1: plcg1 (111576272), 111582127; phosphatidylinositol phospholipase C, delta: plcd4a (111562776), plcd1a (111565974), plcd4b (111568490), plcd3a (111574239), 111577994, 111581008, 111582862; phosphatidylinositol phospholipase C, beta: plcb1l (111569671), plcb4 (111569680), plcb2 (111577975), plcb3 (111581271), 111586358; phosphatidylinositol phospholipase C, gamma-2: plcg2 (111563111); phosphatidylinositol phospholipase C, epsilon: plce1 (111585075); phosphatidylinositol phospholipase C, zeta: 111573644; phosphatidylinositol phospholipase C, eta: plch2a (111568068), plch1 (111584957), plch2b (111585426).
4. D-myo-Inositol 1,4,5-trisphosphate <=> 1D-myo-Inositol 1,3,4,5-tetrakisphosphate. ATP + D-myo-Inositol 1,4,5-trisphosphate <=> ADP + 1D-myo-Inositol 1,3,4,5-tetrakisphosphate (R03433, EC 2.7.1.127). Catalysed by 1D-myo-inositol-triphosphate 3-kinase: itpkca (111568540), itpkb (111574288), itpkcb (111581243), itpka (111582672).

Reaction sequence 50:
1. 1D-myo-Inositol 1,3,4,5-tetrakisphosphate <=> 1D-myo-Inositol 1,3,4-trisphosphate. 1D-myo-Inositol 1,3,4,5-tetrakisphosphate + H2O <=> 1D-myo-Inositol 1,3,4-trisphosphate + Orthophosphate (R03430, EC 3.1.3.56). Catalysed by inositol polyphosphate 5-phosphatase INPP5A: inpp5a (111565432), inpp5l (111582154); inositol polyphosphate 5-phosphatase INPP5J/K: inpp5ka (111562706), inpp5ja (111570731), inpp5jb (111575863), inpp5kb (111582652).
2. 1D-myo-Inositol 1,3,4-trisphosphate <=> D-myo-Inositol 3,4-bisphosphate. 1D-myo-Inositol 1,3,4-trisphosphate + H2O <=> D-myo-Inositol 3,4-bisphosphate + Orthophosphate (R03427, EC 3.1.3.57). Catalysed by inositol polyphosphate 1-phosphatase: inpp1 (111579734).
3. D-myo-Inositol 3,4-bisphosphate <=> 1D-myo-Inositol 3-phosphate. D-myo-Inositol 3,4-bisphosphate + H2O <=> 1D-myo-Inositol 3-phosphate + Orthophosphate (R04372, EC 3.1.3.66). Catalysed by inositol polyphosphate-4-phosphatase: 111564002, inpp4aa (111567992), inpp4b (111568836).
4. 1D-myo-Inositol 3-phosphate <=> myo-Inositol. 1D-myo-Inositol 3-phosphate + H2O <=> myo-Inositol + Orthophosphate (R01187, EC 3.1.3.25). Catalysed by myo-inositol-1(or 4)-monophosphatase: 111577607, 111577613, 111587681, 111587682, 129347265, 129349743, 129349917.

Reaction sequence 51:
1. [Protein]-L-serine <=> (Xyl)1 (Ser)1. UDP-D-xylose + [Protein]-L-serine <=> UDP + G00154 (R05925, EC 2.4.2.26). Catalysed by protein xylosyltransferase: xylt2 (111565374), 111570442, 111587787.
2. (Xyl)1 (Ser)1 <=> (Gal)1 (Xyl)1 (Ser)1. UDP-D-galactose + G00154 <=> UDP + G00155 (R05926, EC 2.4.1.133). Catalysed by xylosylprotein 4-beta-galactosyltransferase: b4galt7 (111585391).
3. (Gal)1 (Xyl)1 (Ser)1 <=> (Gal)2 (Xyl)1 (Ser)1. UDP-D-galactose + G00155 <=> UDP + G00156 (R05927, EC 2.4.1.134). Catalysed by galactosylxylosylprotein 3-beta-galactosyltransferase: b3galt6 (111587882).
4. (Gal)2 (Xyl)1 (Ser)1 <=> (Gal)2 (GlcA)1 (Xyl)1 (Ser)1. UDP-D-glucuronate + G00156 <=> UDP + G00157 (R05928, EC 2.4.1.135). Catalysed by galactosylgalactosylxylosylprotein 3-beta-glucuronosyltransferase 3: b3gat3 (111577134).

Reaction sequence 52:
1. L-Tryptophan <=> 5-Hydroxy-L-tryptophan. Tetrahydrobiopterin + L-Tryptophan + Oxygen <=> 5-Hydroxy-L-tryptophan + Dihydrobiopterin + H2O (R01814, EC 1.14.16.4). Catalysed by tryptophan 5-monooxygenase: tph2 (111578292), tph1a (111584097).
2. 5-Hydroxy-L-tryptophan <=> Serotonin. 5-Hydroxy-L-tryptophan <=> Serotonin + CO2 (R02701, EC 4.1.1.28). Catalysed by aromatic-L-amino-acid/L-tryptophan decarboxylase: ddc.
3. Serotonin <=> N-Acetylserotonin. Acetyl-CoA + Serotonin <=> CoA + N-Acetylserotonin (R02911, EC 2.3.1.87). Catalysed by arylalkylamine N-acetyltransferase: aanat1 (111564217), 111567914, aanat2 (111574835).
4. N-Acetylserotonin <=> Melatonin. S-Adenosyl-L-methionine + N-Acetylserotonin <=> S-Adenosyl-L-homocysteine + Melatonin (R03130, EC 2.1.1.4). Catalysed by acetylserotonin O-methyltransferase: asmt (111584885), asmt2 (111585950).

Reaction sequence 53:
1. Glycine + Lipoylprotein <=> [Protein]-S8-aminomethyldihydrolipoyllysine + CO2 (R03425, EC 1.4.4.2). Catalysed by glycine cleavage system P protein (glycine dehydrogenase): gldc (111580398).
2. [Protein]-S8-aminomethyldihydrolipoyllysine + Tetrahydrofolate <=> Dihydrolipoylprotein + 5,10-Methylenetetrahydrofolate + Ammonia (R04125, EC 2.1.2.10). Catalysed by glycine cleavage system T protein (aminomethyltransferase): amt (111570010).
3. Dihydrolipoylprotein <=> Lipoylprotein. Dihydrolipoylprotein + NAD+ <=> Lipoylprotein + NADH + H+ (R03815, EC 1.8.1.4). Catalysed by dihydrolipoyl dehydrogenase: dldh.
4. From the substrate of step 2: Glycine + Tetrahydrofolate <=> Ammonia + 5,10-Methylenetetrahydrofolate. Glycine + Tetrahydrofolate + NAD+ <=> 5,10-Methylenetetrahydrofolate + Ammonia + CO2 + NADH + H+ (R01221, EC 1.4.1.27). Catalysed by glycine cleavage system P protein (glycine dehydrogenase): gldc; dihydrolipoyl dehydrogenase: dldh; glycine cleavage system T protein (aminomethyltransferase): amt; glycine cleavage system H protein: gcshb (111571135), 111582522.

Reaction sequence 54:
1. D-Galactose <=> alpha-D-Galactose (R10619, EC 5.1.3.3). Catalysed by aldose 1-epimerase: galm (111563638).
2. alpha-D-Galactose <=> alpha-D-Galactose 1-phosphate. ATP + alpha-D-Galactose <=> ADP + alpha-D-Galactose 1-phosphate (R01092, EC 2.7.1.6). Catalysed by galactokinase: galk1 (111581098).
3. alpha-D-Galactose 1-phosphate + UDP-glucose <=> UDP-alpha-D-galactose + D-Glucose 1-phosphate. UDP-glucose + alpha-D-Galactose 1-phosphate <=> D-Glucose 1-phosphate + UDP-alpha-D-galactose (R00955, EC 2.7.7.12). Catalysed by UDPglucose--hexose-1-phosphate uridylyltransferase: galt (111569073).
4. UDP-alpha-D-galactose <=> UDP-glucose. UDP-glucose <=> UDP-alpha-D-galactose (R00291, EC 5.1.3.2). Catalysed by UDP-glucose 4-epimerase: gale (111579571).

This pathway is Metabolic pathways - Amphiprion ocellaris (clown anemonefish).
KEGG pathway aoce01100
